One subsystem of AGORA2 Streptococcus pneumoniae BS457, a genome-scale metabolic model of Streptococcus pneumoniae BS457, version 2.01: 14 reactions and 17 genes.

- Acetaldehyde + Coenzyme A + Nicotinamide adenine dinucleotide ⇌ Acetyl-CoA + proton + Nicotinamide adenine dinucleotide - reduced in the cytosol. acetaldehyde dehydrogenase (acetylating) (EC 1.2.1.10), encoded by CGSSPBS457_RS17725.
- Acetyl-CoA + Carboxybiotin-carboxyl-carrier protein → Holocarboxylase (biotin covalent bound to Lys residue of apoC) + Malonyl-CoA in the cytosol. Acetyl-CoA:carbon-dioxide ligase (ADP-forming) (EC 6.4.1.2), encoded by CGSSPBS457_RS17920 and CGSSPBS457_RS17915.
- Acetyl-CoA + hydrogenphosphate ⇌ Acetyl phosphate + Coenzyme A in the cytosol. phosphotransacetylase (EC 2.3.1.8), encoded by CGSSPBS457_RS19070.
- Acetate + ATP ⇌ Acetyl phosphate + ADP in the cytosol. acetate kinase (EC 2.7.2.1), encoded by CGSSPBS457_RS17640.
- D-Glyceraldehyde + proton + Nicotinamide adenine dinucleotide - reduced ⇌ Glycerol + Nicotinamide adenine dinucleotide in the cytosol. alcohol dehydrogenase (glycerol) (EC 1.1.1.1), encoded by CGSSPBS457_RS13945 or CGSSPBS457_RS13350 or CGSSPBS457_RS17725.
- Water + (S)-lactaldehyde + Nicotinamide adenine dinucleotide → 2 proton + L-lactate + Nicotinamide adenine dinucleotide - reduced in the cytosol. Lactaldehyde Dehydrogenase (EC 1.2.1.22), encoded by CGSSPBS457_RS15935.
- 2 Ferricytochrome c + L-lactate → 2 Ferrocytochrome C + 2 proton + Pyruvate in the cytosol. L-Lactate dehydrogenase, irreversible, encoded by CGSSPBS457_RS15765.
- Coenzyme A + Pyruvate → Acetyl-CoA + Formate in the cytosol. pyruvate formate lyase (EC 2.3.1.54), encoded by (CGSSPBS457_RS18835 or CGSSPBS457_RS12970) or (CGSSPBS457_RS15045 or CGSSPBS457_RS12940).
- proton + O2 + hydrogenphosphate + Pyruvate → Acetyl phosphate + Carbon dioxide + Hydrogen peroxide in the cytosol. pyruvate oxidase (EC 1.2.3.3), encoded by CGSSPBS457_RS19415.
- L-lactate + Ubiquinone-8 → Pyruvate + Ubiquinol-8 in the cytosol. L-Lactate dehydrogenase (ubiquinone) (EC 1.1.2.3), encoded by CGSSPBS457_RS15765.
- L-lactate + Menaquinone 8 → Menaquinol 8 + Pyruvate in the cytosol. L-Lactate dehydrogenase (menaquinone) (EC 1.1.2.3), encoded by CGSSPBS457_RS15765.
- proton + Oxaloacetate + hydrogenphosphate ⇌ Carbon dioxide + Water + Phosphoenolpyruvate in the cytosol. phosphoenolpyruvate carboxylase, reversible (EC 4.1.1.31), encoded by CGSSPBS457_RS19220.
- Water + (R)-S-lactoylglutathionate(1-) → Reduced glutathione + proton + D-lactate in the cytosol. Hydroxyacylglutathione Hydrolase (EC 3.1.2.6), encoded by CGSSPBS457_RS16675.
- Reduced glutathione + methylglyoxal → (R)-S-lactoylglutathionate(1-) in the cytosol. Lactoylglutathione Lyase (EC 4.4.1.5), encoded by CGSSPBS457_RS20660.

Genes: CGSSPBS457_RS17725, CGSSPBS457_RS17920, CGSSPBS457_RS17915, CGSSPBS457_RS17640, CGSSPBS457_RS13945, CGSSPBS457_RS13350, CGSSPBS457_RS16675, CGSSPBS457_RS15935, CGSSPBS457_RS20660, CGSSPBS457_RS15765, CGSSPBS457_RS18835, CGSSPBS457_RS12970, CGSSPBS457_RS15045, CGSSPBS457_RS12940, CGSSPBS457_RS19220, CGSSPBS457_RS19070, CGSSPBS457_RS19415

Subsystem: Pyruvate metabolism